AGORA2 Bifidobacterium bifidum ATCC 29521: Peptide metabolism
Organism: Bifidobacterium bifidum ATCC 29521
18 reactions and 3 genes.

- L-alanyl-L-aspartate + H2O <-> L-alanine + L-aspartate in the cytosol. Hydrolysis of L-alanyl-L-aspartate (EC 3.4.11.23), encoded by map or pepN or BBBF_RS05960 or BBBF_RS05960.
- L-alanyl-L-glutamine + H2O <-> L-alanine + L-glutamine in the cytosol. Hydrolysis of L-alanyl-L-glutamine (EC 3.4.11.23), encoded by map or pepN or BBBF_RS05960 or BBBF_RS05960.
- L-alanyl-L-glutamate + H2O <-> L-alanine + L-glutamate in the cytosol. Hydrolysis of L-alanyl-L-glutamate (EC 3.4.11.23), encoded by map or pepN or BBBF_RS05960 or BBBF_RS05960.
- L-alanylglycine + H2O <-> L-alanine + Glycine in the cytosol. Hydrolysis of L-alanylglycine (EC 3.4.11.23), encoded by map or pepN or BBBF_RS05960 or BBBF_RS05960.
- L-alanyl-L-histidine + H2O <-> L-alanine + L-histidine in the cytosol. Hydrolysis of L-alanyl-L-histidine (EC 3.4.11.23), encoded by map or pepN or BBBF_RS05960 or BBBF_RS05960.
- L-alanyl-L-leucine + H2O <-> L-alanine + L-leucine in the cytosol. Hydrolysis of L-alanyl-L-leucine (EC 3.4.11.23), encoded by map or pepN or BBBF_RS05960 or BBBF_RS05960.
- L-alanyl-L-threonine + H2O <-> L-alanine + L-threonine in the cytosol. Hydrolysis of L-alanyl-L-threonine (EC 3.4.11.23), encoded by map or pepN or BBBF_RS05960 or BBBF_RS05960.
- H2O + L-methionyl-L-alanine <-> L-alanine + L-methionine in the cytosol. Hydrolysis of L-methionyl-L-alanine (EC 3.4.11.23), encoded by map or pepN or BBBF_RS05960 or BBBF_RS05960.
- Glycyl-L-methionine + H2O <-> Glycine + L-methionine in the cytosol. Hydrolysis of Glycyl-L-methionine (EC 3.4.11.23), encoded by map or pepN or BBBF_RS05960 or BBBF_RS05960.
- Glycyl-L-asparagine + H2O <-> L-asparagine + Glycine in the cytosol. Hydrolysis of Glycyl-L-asparagine (EC 3.4.11.23), encoded by map or pepN or BBBF_RS05960 or BBBF_RS05960.
- Glycyl-L-aspartate + H2O <-> L-aspartate + Glycine in the cytosol. Hydrolysis of Glycyl-L-aspartate (EC 3.4.11.23), encoded by map or pepN or BBBF_RS05960 or BBBF_RS05960.
- Glycyl-L-glutamine + H2O <-> L-glutamine + Glycine in the cytosol. Hydrolysis of Glycyl-L-glutamine (EC 3.4.11.23), encoded by map or pepN or BBBF_RS05960 or BBBF_RS05960.
- Glycyl-L-glutamate + H2O <-> L-glutamate + Glycine in the cytosol. Hydrolysis of Glycyl-L-glutamate (EC 3.4.11.23), encoded by map or pepN or BBBF_RS05960 or BBBF_RS05960.
- Glycylleucine + H2O <-> Glycine + L-leucine in the cytosol. Hydrolysis of Glycylleucine (EC 3.4.11.2), encoded by map or pepN or BBBF_RS05960 or BBBF_RS05960.
- Glycylphenylalanine + H2O <-> Glycine + L-phenylalanine in the cytosol. Hydrolysis of Glycylphenylalanine (EC 3.4.11.2), encoded by map or pepN or BBBF_RS05960 or BBBF_RS05960.
- Glycylproline + H2O <-> Glycine + L-proline in the cytosol. Hydrolysis of Prolylglycine (EC 3.4.13.18), encoded by map or pepN or BBBF_RS05960 or BBBF_RS05960.
- Glycyl-L-tyrosine + H2O <-> Glycine + L-tyrosine in the cytosol. Hydrolysis of Glycyl-L-tyrosine (EC 3.4.11.23), encoded by map or pepN or BBBF_RS05960 or BBBF_RS05960.
- Gly-Cys + H2O -> L-cysteine + Glycine in the cytosol. Gly-Cys aminopeptidase, encoded by map or pepN or BBBF_RS05960 or BBBF_RS05960.